Cardiolipin Biosynthesis CL(14:1(9Z)/14:1(11Z)/16:1(11Z)/22:0) (SMP0009576, PW010434)

Organism: Saccharomyces cerevisiae
Category: Metabolite Pathway / Metabolic

Description
The biosynthesis of cardiolipin (CL) begins in the endoplasmic reticulum. Glycerone phosphate interacts with an NADPH resulting in the release of NADP and glycerol 3-phosphate. Glycerol 3-phosphate reacts with glycerol-3-phosphate O-acyltransferase resulting in the release of 1-acyl-sn-glycerol 3-phosphate (lysophosphatidic acid or LysoPA). The resulting compound reacts with an acyl-CoA via lysophosphatidate acyltransferase, resulting in the release of a phosphatidic acid (PA or 1,2-diacyl-sn-glycerol 3-phosphate). Phosphatidic acid is transported to the mitochondrial outer membrane. Once in, it gets transported into the mitochondrial inner membrane. The phosphatidic acid reacts with cytidine triphosphate through a phosphatidate cytidyltransferase resulting in the release of a CDP-diacylglycerol (CDP-DG). The resulting compound reacts with a glycerol 3-phosphate through a CDP-diacylglycerol-glycerol-3-phosphate 3-phosphatidyltransferase resulting in the release of cytidine monophosphate and phosphatidylglycerophosphate (PGP). PGP reacts with phosphatidylglycerophosphatase GEP4 resulting in the release of phosphatidylglycerol (PG). PG reacts with a CDP-DG through a cardiolipin synthase resulting in the release of CL and cytidine monophosphate. Cardiolipin remodelling begins with the removal of an acyl chain to form 1-monolysocardiolipin (1-MLCL) via the lipase Cld1p. This is followed by the enzyme Taz1p transferring an acyl chain from a phospholipid (e.g. phosphatidylcholine) to reform cardiolipin.

Reactions and transport
1. Hydrogen Ion + Glycerone phosphate + NADPH => NADP + Glycerol 3-phosphate
2. (2E)-Hexadecenoyl-CoA + Glycerol 3-phosphate => Coenzyme A + 1-palmitoylglycerol 3-phosphate; catalyst: Glycerol-3-phosphate O-acyltransferase (GPT2, SCT1)
3. Palmityl-CoA + 1-palmitoylglycerol 3-phosphate => Coenzyme A + PA(14:1(9Z)/14:1(11Z)); catalyst: oleoyl-CoA: lysophosphatidate acyltransferase (LOA1, ALE1, TGL4, SLC1, TGL5)
4. Transport: PA(14:1(9Z)/14:1(11Z)) [Endoplasmic Reticulum] => PA(14:1(9Z)/14:1(11Z)) [Mitochondrial Outer Membrane]; transporter: ERMES COMPLEX (MMM1, MDM12, MDM10, MDM34)
5. Transport: PA(14:1(9Z)/14:1(11Z)) [Mitochondrial Outer Membrane] => PA(14:1(9Z)/14:1(11Z)) [Inner Membrane]; transporter: Ups1/Mdm35p heterodimer (UPS1, MDM35)
6. Cytidine triphosphate + Hydrogen Ion + PA(14:1(9Z)/14:1(11Z)) => CDP-DG(14:1(9Z)/14:1(11Z)) + Pyrophosphate; catalyst: Phosphatidate cytidylyltransferase (CDS1, TAM41); EC 2.7.7.41
7. CDP-DG(14:1(9Z)/14:1(11Z)) + Glycerol 3-phosphate => Cytidine monophosphate + PGP(16:0/16:0) + Hydrogen Ion; catalyst: CDP-diacylglycerol--glycerol-3-phosphate 3-phosphatidyltransferase (PGS1); EC 2.7.8.5
8. Water + PGP(16:0/16:0) => PG(16:0/16:0) + Phosphate; catalyst: Phosphatidylglycerophosphatase GEP4, mitochondrial (GEP4); EC 3.1.3.27
9. PG(16:0/16:0) + CDP-DG(16:1(11Z)/22:0) => Cytidine monophosphate + Hydrogen Ion + CL(14:1(9Z)/14:1(11Z)/16:1(11Z)/22:0); catalyst: Cardiolipin synthase (CMP-forming) (CRD1); EC 2.7.8.41
10. CL(14:1(9Z)/14:1(11Z)/16:1(11Z)/22:0) => CL(14:1(9Z)/14:1(11Z)/16:1(11Z)/22:0) (the change is not specified)
11. CL(14:1(9Z)/14:1(11Z)/16:1(11Z)/22:0) => 1-MLCL(0:0/16:0/16:0/16:0); catalyst: lipase Cldp1 (CENPK1137D_3078)
12. 1-MLCL(0:0/16:0/16:0/16:0) => 2-MLCL(16:0/16:0/16:0/0:0)
13. 2-MLCL(16:0/16:0/16:0/0:0) => 2-MLCL(16:0/16:0/16:0/0:0) (the change is not specified)
14. 2-MLCL(16:0/16:0/16:0/0:0) => CL(14:1(9Z)/14:1(11Z)/16:1(11Z)/22:0); catalyst: transacylase Taz1p (CENPK1137D_1833)

Proteins
Glycerol-3-phosphate O-acyltransferase 2 (GPT2, P36148); Glycerol-3-phosphate O-acyltransferase 1 (SCT1, P32784); acyl-CoA:lyso-phospholipid acyltransferase (ALE1, Q08548); Probable 1-acyl-sn-glycerol-3-phosphate acyltransferase (SLC1, P33333); Lipase 4 (TGL4, P36165); Lysophosphatidic acid:oleoyl-CoA acyltransferase 1 (LOA1, Q06508); Lipase 5 (TGL5, Q12043); CDP-diacylglycerol--glycerol-3-phosphate 3-phosphatidyltransferase (PGS1, P25578); Phosphatidate cytidylyltransferase, mitochondrial (TAM41, P53230); Phosphatidylglycerophosphatase GEP4, mitochondrial (GEP4, P38812); Protein UPS1, mitochondrial (UPS1, Q05776); Mitochondrial distribution and morphology protein 34 (MDM34, P53083); Phosphatidate cytidylyltransferase (CDS1, P38221); Mitochondrial distribution and morphology protein 35 (MDM35, O60200); Maintenance of mitochondrial morphology protein 1 (MMM1, P41800); Mitochondrial distribution and morphology protein 10 (MDM10, P18409); Mitochondrial distribution and morphology protein 12 (MDM12, Q92328); Cardiolipin synthase (CMP-forming) (CRD1, Q07560); lipase Cldp1 (CENPK1137D_3078, N1P9W4); transacylase Taz1p (CENPK1137D_1833, N1NWI7)

Metabolites
(2E)-Hexadecenoyl-CoA; 1-MLCL(0:0/16:0/16:0/16:0); 1-palmitoylglycerol 3-phosphate; 2-MLCL(16:0/16:0/16:0/0:0); CDP-DG(14:1(9Z)/14:1(11Z)); CDP-DG(16:1(11Z)/22:0); CL(14:1(9Z)/14:1(11Z)/16:1(11Z)/22:0); Coenzyme A; Cytidine monophosphate; Cytidine triphosphate; Glycerol 3-phosphate; Glycerone phosphate; Hydrogen Ion; NADP; NADPH; PA(14:1(9Z)/14:1(11Z)); PG(16:0/16:0); PGP(16:0/16:0); Palmityl-CoA; Phosphate; Pyrophosphate; Water

References
PMID 8196651, PMID 7961476, PMID 15210723, PMID 7476212, PMID 8789261, PMID 9169874, PMID 11544256, PMID 8196765, PMID 24374639, PMID 7608137, PMID 1332308, PMID 8972579, PMID 8203164